bin_219 (David-Lee86/min-com-choc): partial TCA cycle (obligate autotrophs)
Organism: an organism or community that the file does not name
8 reactions and 4 genes.

1. (S)-Malate hydro-lyase (FUMHYDR-RXN)
   (S)-malate <-> fumarate + H2O  (cytosol)
   Genes: bin_219_contig42_119962_121365_+

2. RXN-14971
   an electron-transfer quinone + succinate <-> an electron-transfer quinol + fumarate  (cytosol)

3. Malate dehydrogenase (ubiquinone 8 as acceptor) (MALATE-DEHYDROGENASE-ACCEPTOR-RXN)
   an electron-transfer quinone + (S)-malate <-> an electron-transfer quinol + oxaloacetate  (cytosol)
   Genes: bin_219_contig46_1736_4729_+

4. Citrate oxaloacetate-lyase ((pro-3S)-CH2COO- -> acetyl-CoA) (CITSYN-RXN)
   acetyl-CoA + H2O + oxaloacetate -> citrate + coenzyme A + H+  (cytosol)
   Genes: bin_219_contig10_8727_10022_+

5. citrate hydro-lyase (ACONITATEDEHYDR-RXN)
   citrate <-> cis-aconitate + H2O  (cytosol)

6. cis-aconitate hydratase (ACONITATEHYDR-RXN)
   cis-aconitate + H2O <-> D-threo-isocitrate  (cytosol)

7. IDH (ambiguous) (ISOCITDEH-RXN)
   D-threo-isocitrate + NADP+ <-> 2-oxoglutarate + CO2 + NADPH  (cytosol)

8. PEP carboxylase (PEPCARBOX-RXN)
   phosphoenolpyruvate + hydrogencarbonate -> phosphate + oxaloacetate  (cytosol)
   Genes: bin_219_contig40_3076_5853_-

Genes: bin_219_contig42_119962_121365_+, bin_219_contig40_3076_5853_-, bin_219_contig10_8727_10022_+, bin_219_contig46_1736_4729_+